# Endocytosis - Alteromonas mediterranea DE
KEGG pathway amc04144
Organism: Alteromonas mediterranea DE (Prokaryotes > Bacteria > other Gammaproteobacteria > Alteromonas)
The steps and any description are KEGG's general ones. This genome's genes are matched to them by orthology.
Only part of this genome's gene assignments is listed here.
Class: Cellular Processes > Transport and catabolism

[Genes]
- MADE_1016615: phospholipase [K01115; EC 3.1.4.4]
